KBase model GCF_000015565.1, a genome-scale metabolic model of Verminephrobacter eiseniae EF01-2: subsystems with one or two reactions
The model file names no subsystems; reactions are grouped by the subsystem or pathway that their identifiers have in BiGG, VMH, KEGG or MetaCyc, so a group may be only a fragment of its pathway.

Biosynthesis of siderophore group nonribosomal peptides
1. Isochorismate pyruvate-hydrolase (rxn02177_c0), EC 3.3.2.1
   H2O + Isochorismate => Pyruvate + 2,3-Dihydroxy-2,3-dihydrobenzoate  (cytosol)
   Genes: VEIS_RS09755 and VEIS_RS01315 and VEIS_RS08035 and biuH [VEIS_RS04110]

Cysteine Metabolism
1. Sulfate adenyltransferase (rxn09240_c0)
   H2O + ATP + GTP + Sulfate <=> Phosphate + PPi + GDP + H+ + APS  (cytosol)
   Genes: VEIS_RS20935 and cysD [VEIS_RS20940]

glycerol-3-phosphate to cytochrome bo oxidase electron transfer
1. sn-glycerol 3-phosphate:ubiquinone-8 oxidoreductase (rxn08556_c0), EC 1.1.5.3, 1.1.99.5
   Glycerol-3-phosphate + Ubiquinone-8 => Glycerone-phosphate + Ubiquinol-8  (cytosol)
   Genes: VEIS_RS24735
2. anaerobic glycerol-3-phosphate dehydrogenase (rxn08558_c0), EC 1.1.5.3, 1.1.99.5
   Glycerol-3-phosphate + 2-Demethylmenaquinone 8 => Glycerone-phosphate + 2-Demethylmenaquinol 8  (cytosol)
   Genes: VEIS_RS24735

superpathway of (Kdo)2-lipid A biosynthesis
1. D-arabinose-5-phosphate aldose-ketose-isomerase (rxn01117_c0), EC 5.3.1.13
   D-Arabinose5-phosphate <=> D-Ribulose5-phosphate  (cytosol)
   Genes: VEIS_RS00770

(aminomethyl)phosphonate degradation
1. diphosphate phosphohydrolase (rxn00001_c0), EC 3.6.1.1
   H2O + PPi => 2 Phosphate + H+  (cytosol)
   Genes: ppa [VEIS_RS14590]

Transport, Vacuolar
1. H2Ot5 (rxn05319_c0)
   H2O [cytosol] => H2O [extracellular space]
2. L-lysine transport out via proton antiport reversible (rxn05305_c0)
   L-Lysine [cytosol] + H+ [extracellular space] <=> L-Lysine [extracellular space] + H+ [cytosol]
   Genes: VEIS_RS20960 and VEIS_RS01805

Purine and Pyrimidine Biosynthesis
1. dihydroorotic acid (menaquinone-8) (rxn08336_c0), EC 1.3.3.1
   S-Dihydroorotate + Menaquinone 8 => Orotate + Menaquinol 8  (cytosol)
   Genes: VEIS_RS09460

Methane metabolism
1. D-Fructose-1,6-bisphosphate 1-phosphohydrolase (rxn00549_c0), EC 3.1.3.11
   H2O + D-fructose-1,6-bisphosphate => Phosphate + D-fructose-6-phosphate  (cytosol)
   Genes: VEIS_RS05640
2. D-fructose-1,6-bisphosphate D-glyceraldehyde-3-phosphate-lyase (glycerone-phosphate-forming) (rxn00786_c0), EC 4.1.2.13
   D-fructose-1,6-bisphosphate <=> Glycerone-phosphate + Glyceraldehyde3-phosphate  (cytosol)
   Genes: fba [VEIS_RS22990]

Naphthalene degradation
1. rxn04713 (rxn04713_c0), EC 2.8.3.-
   Succinyl-CoA + Naphthyl-2-methyl-succinic acid <=> Succinate + Naphthyl-2-methyl-succinyl-CoA  (cytosol)
   Genes: VEIS_RS04315 and VEIS_RS17300

Cyanoamino acid metabolism
1. (5-Glutamyl)-peptide:amino-acid 5-glutamyltransferase (rxn02791_c0), EC 2.3.2.2
   L-Glutamate + L-3-Cyanoalanine <=> H2O + gamma-Glutamyl-beta-cyanoalanine  (cytosol)
   Genes: VEIS_RS17120 and ggt [VEIS_RS16715] and VEIS_RS09445 and ggt [VEIS_RS03055] and ggt [VEIS_RS20310]

Teichoic acid biosynthesis
1. trans-hexaprenyltranstransferase (rxn03891_c0), EC 2.5.1.-, 2.5.1.30
   Isopentenyldiphosphate + all-trans-Hexaprenyl diphosphate => PPi + H+ + all-trans-Heptaprenyl diphosphate  (cytosol)
   Genes: VEIS_RS18955

superpathway of phospholipid biosynthesis I (bacteria)
1. acyl-CoA:sn-glycerol-3-phosphate 1-O-acyltransferase (rxn10204_c0), EC 2.3.1.15
   Glycerol-3-phosphate + strcoa => CoA + 1-octadecanoyl-sn-glycerol 3-phosphate  (cytosol)
   Genes: plsY [VEIS_RS16820] and plsX [VEIS_RS15815]

Carbon fixation in photosynthetic organisms
1. Sedoheptulose 1,7-bisphosphate D-glyceraldehyde-3-phosphate-lyase (rxn01334_c0), EC 4.1.2.-, 4.1.2.13
   Sedoheptulose 1,7-bisphosphate <=> Glycerone-phosphate + D-Erythrose4-phosphate  (cytosol)
   Genes: fba [VEIS_RS22990]
2. D-Fructose 6-phosphate:D-glyceraldehyde-3-phosphate glycolaldehyde transferase (rxn00785_c0), EC 2.2.1.1
   D-fructose-6-phosphate + Glyceraldehyde3-phosphate <=> D-Xylulose5-phosphate + D-Erythrose4-phosphate  (cytosol)
   Genes: tkt [VEIS_RS00950] or VEIS_RS04410 or VEIS_RS04405

Peptidoglycan Metabolism
1. Undecaprenyl-diphospho-N-acetylmuramoyl-(N-acetylglucosamine)- (rxn03406_c0), EC 6.3.1.2
   ATP + NH3 + Undecaprenyl-diphospho-N-acetylmuramoyl-(N-acetylglucosamine)-L-alanyl-D-glutamyl-L-lysyl-D-alanyl-D-alanine => ADP + Phosphate + H+ + Undecaprenyl-diphospho-N-acetylmuramoyl-(N-acetylglucosamine)-L-alanyl-D-glutaminyl-L-lysyl-D-alanyl-D-alanine  (cytosol)
   Genes: glnA [VEIS_RS15320] and glnT [VEIS_RS14755]

Aminobenzoate degradation
1. Acylamide aminohydrolase (rxn03869_c0), EC 3.5.1.4
   H2O + Benzamide => NH3 + Benzoate  (cytosol)
   Genes: VEIS_RS03815 and VEIS_RS13835 and VEIS_RS23785
2. 4-Nitrophenyl phosphate phosphohydrolase (rxn02166_c0), EC 3.1.3.1, 3.1.3.2, 3.1.3.41
   H2O + 4-Nitrophenyl phosphate => Phosphate + PNP  (cytosol)
   Genes: VEIS_RS24945

superoxide radicals degradation
1. Superoxide:superoxide oxidoreductase (rxn00206_c0), EC 1.15.1.1
   2 H+ + 2 O2- => O2 + H2O2  (cytosol)
   Genes: VEIS_RS23705

superpathway of chorismate metabolism
1. GTP 7,8-8,9-dihydrolase (rxn00299_c0), EC 3.5.4.16
   H2O + GTP => Formate + H+ + 7,8-Dihydroneopterin 3'-triphosphate  (cytosol)
   Genes: folE [VEIS_RS06495]
2. 1,4-dihydroxy-2-naphthoate octaprenyltransferase (rxn08333_c0), EC 2.5.1.74
   1-4-Dihydroxy-2-naphthoate + Farnesylfarnesylgeraniol => CO2 + PPi + 2-Demethylmenaquinol 8  (cytosol)

Starch and sucrose metabolism
1. Trehalose-6-phosphate phosphohydrolase (rxn02004_c0), EC 3.1.3.12
   H2O + Trehalose 6-phosphate => Phosphate + TRHL  (cytosol)
   Genes: otsB [VEIS_RS07145]
2. CTP:alpha-D-glucose-1-phosphate cytidylyltransferase (rxn00702_c0), EC 2.7.7.33
   CTP + Glucose-1-phosphate <=> PPi + CDP-glucose  (cytosol)
   Genes: rfbF [VEIS_RS21385]

Citric Acid Cycle
1. fumarate reductase (rxn08527_c0), EC 1.3.99.1
   Fumarate + Menaquinol 8 <=> Succinate + Menaquinone 8  (cytosol)
   Genes: (sdhA [VEIS_RS21040] and VEIS_RS12260) or (VEIS_RS09360 and sdhC [VEIS_RS21050] and sdhC [VEIS_RS12265] and sdhD [VEIS_RS21045]) or (VEIS_RS12275 and VEIS_RS21035 and sdhA [VEIS_RS21040] and VEIS_RS12260)
2. fumarate reductase (rxn08528_c0), EC 1.3.99.1
   Fumarate + 2-Demethylmenaquinol 8 <=> Succinate + 2-Demethylmenaquinone 8  (cytosol)
   Genes: (sdhA [VEIS_RS21040] and VEIS_RS12260) or (VEIS_RS09360 and sdhC [VEIS_RS21050] and sdhC [VEIS_RS12265] and sdhD [VEIS_RS21045]) or (VEIS_RS12275 and VEIS_RS21035 and sdhA [VEIS_RS21040] and VEIS_RS12260)

Taurine and hypotaurine metabolism
1. acetyl-CoA:phosphate acetyltransferase (rxn00173_c0), EC 2.3.1.8
   Phosphate + Acetyl-CoA <=> CoA + Acetylphosphate  (cytosol)
   Genes: VEIS_RS19355
2. Taurine, 2-oxoglutarate:O2 oxidoreductase (sulfite-forming) (rxn03630_c0), EC 1.14.11.17
   O2 + 2-Oxoglutarate + Taurine => CO2 + Succinate + Sulfite + Aminoacetaldehyde  (cytosol)
   Genes: VEIS_RS18435

Oxidoreduction of electron transfer metabolites
1. NADH dehydrogenase (ubiquinone-8 & 3.5 protons) (rxn10122_c0), EC 1.6.5.3
   NADH [cytosol] + 4.5 H+ [cytosol] + Ubiquinone-8 [cytosol] <=> NAD [cytosol] + 3.5 H+ [extracellular space] + Ubiquinol-8 [cytosol]
   Genes: VEIS_RS13700 and VEIS_RS13705 and nuoI [VEIS_RS13665] and VEIS_RS13645 and nuoG [VEIS_RS13675] and nuoL [VEIS_RS13650] and nuoE [VEIS_RS13685] and VEIS_RS13690 and nuoN [VEIS_RS13640] and VEIS_RS13695 and nuoK [VEIS_RS13655] and nuoF [VEIS_RS13680] and VEIS_RS13660 and nuoH [VEIS_RS13670]

rubber biosynthesis
1. Farnesyl diphosphate:Isopentenyl diphosphate farnesyl cistransferase (rxn03843_c0), EC 2.5.1.-
   Isopentenyldiphosphate + Farnesyldiphosphate => PPi + H+ + trans,trans,cis-Geranylgeranyl diphosphate  (cytosol)
   Genes: uppS [VEIS_RS07020]

Alanine and Aspartate Metabolism
1. D-Amino acid dehydrogenase (rxn08291_c0), EC 1.4.99.1
   H2O + FAD + H+ + D-Alanine <=> NH3 + Pyruvate + FADH2  (cytosol)
   Genes: VEIS_RS24325 and VEIS_RS21645 and VEIS_RS09790 and VEIS_RS03875 and VEIS_RS22950

Lipids
1. acyl-CoA dehydrogenase (hexadecanoyl-CoA) (rxn05732_c0)
   NADH + H+ + (2E)-Hexadecenoyl-CoA => NAD + Palmitoyl-CoA  (cytosol)
   Genes: aliB [VEIS_RS19875] and VEIS_RS12210 and VEIS_RS18690 and VEIS_RS05565 and VEIS_RS04310 and VEIS_RS05860 and VEIS_RS10785 and VEIS_RS08835 and VEIS_RS12280 and VEIS_RS22355 and VEIS_RS19855

L-idonate degradation
1. L-Idonate:NADP oxidoreductase (rxn03954_c0), EC 1.1.1.128, 1.1.1.264
   NADP + L-Idonate <=> NADPH + H+ + 5-Dehydrogluconate  (cytosol)
   Genes: VEIS_RS17275
2. L-Idonate:NAD oxidoreductase (rxn03953_c0), EC 1.1.1.264, 1.1.1.366
   NAD + L-Idonate <=> NADH + H+ + 5-Dehydrogluconate  (cytosol)
   Genes: VEIS_RS17275

ATP biosynthesis
1. F(1)-ATPase (rxn10042_c0), EC 3.6.3.14, 7.1.2.2
   ADP [cytosol] + Phosphate [cytosol] + 4 H+ [extracellular space] <=> H2O [cytosol] + ATP [cytosol] + 3 H+ [cytosol]
   Genes: atpG [VEIS_RS02330] and VEIS_RS02320 and VEIS_RS02300 and atpA [VEIS_RS02325] and atpD [VEIS_RS02335] and VEIS_RS02340

D-Alanine metabolism
1. alanine racemase (rxn00283_c0), EC 5.1.1.1
   L-Alanine <=> D-Alanine  (cytosol)
   Genes: alr [VEIS_RS20965]
2. D-AlanineD-Alanine ligase (ADP-forming) (rxn00851_c0), EC 6.3.2.4
   ATP + 2 D-Alanine => ADP + Phosphate + H+ + Ala-Ala  (cytosol)

Transport, extracellular
1. L-lactate reversible transport via proton symport (rxn05602_c0)
   H+ [extracellular space] + L-Lactate [extracellular space] <=> H+ [cytosol] + L-Lactate [cytosol]
   Genes: VEIS_RS05885
2. calcium transport in/out via proton antiporter (rxn05514_c0), EC 2.A.19.-.-
   Ca2+ [extracellular space] + H+ [cytosol] => Ca2+ [cytosol] + H+ [extracellular space]

acetoin degradation
1. acetyl-CoA:acetoin O-acetyltransferase (rxn09953_c0), EC 2.3.1.190
   NAD + CoA + ACTN <=> NADH + Acetyl-CoA + H+ + Acetaldehyde  (cytosol)
   Genes: pdhA [VEIS_RS10880] and VEIS_RS10870 and VEIS_RS10875

ophiobolin F biosynthesis
1. geranylgeranyl-diphosphate:isopentenyl-diphosphate transtransferase (rxn05287_c0), EC 2.5.1.81
   Isopentenyldiphosphate + Geranylgeranyl diphosphate => PPi + H+ + pendp  (cytosol)
   Genes: VEIS_RS18955

enterobacterial common antigen biosynthesis
1. UDP-N-acetyl-D-glucosamine:undecaprenyl-phosphate N-acetyl-D-glucosamine phosphotransferase (rxn08040_c0), EC 2.7.8.33
   UDP-N-acetylglucosamine + Undecaprenylphosphate <=> UMP + Undecaprenyl diphospho N-acetyl-glucosamine  (cytosol)
   Genes: VEIS_RS06000

aerobic respiration I (cytochrome c)
1. fumarate reductase complex (i.e. FRD, involved in anaerobic respiration, repressed in aerobic respiration) (rxn09272_c0), EC 1.3.5.1, 1.3.99.1
   Succinate + Ubiquinone-8 <=> Fumarate + Ubiquinol-8  (cytosol)
   Genes: (sdhA [VEIS_RS21040] and VEIS_RS12260) or (VEIS_RS09360 and sdhC [VEIS_RS21050] and sdhC [VEIS_RS12265] and sdhD [VEIS_RS21045]) or (VEIS_RS12275 and VEIS_RS21035 and sdhA [VEIS_RS21040] and VEIS_RS12260)

Quinone Biosynthesis
1. PPTT (rxn03892_c0), EC 2.5.1.-, 2.5.1.33
   Isopentenyldiphosphate + pendp => PPi + H+ + all-trans-Hexaprenyl diphosphate  (cytosol)
   Genes: VEIS_RS18955

Selenocompound metabolism
1. ATP:selenide, water phosphotransferase (rxn02569_c0), EC 2.7.9.3
   H2O + ATP + Selenide <=> Phosphate + AMP + 2 H+ + Selenophosphate  (cytosol)
   Genes: selD [VEIS_RS07895]

pyruvate fermentation to hexanol (engineered)
1. trans-2-hexenoyl-CoA  reductase (NAD+) (rxn10010_c0), EC 1.3.1.44
   NADH + H+ + (2E)-Hexenoyl-CoA => NAD + Hexanoyl-CoA  (cytosol)
   Genes: aliB [VEIS_RS19875] and VEIS_RS12210 and VEIS_RS18690 and VEIS_RS05565 and VEIS_RS04310 and VEIS_RS05860 and VEIS_RS10785 and VEIS_RS08835 and VEIS_RS12280 and VEIS_RS22355 and VEIS_RS19855

Phosphonate and phosphinate metabolism
1. (2-Aminoethyl)phosphonate:pyruvate aminotransferase (rxn02900_c0), EC 2.6.1.37
   Pyruvate + Ciliatine <=> L-Alanine + Phosphonoacetaldehyde  (cytosol)
   Genes: VEIS_RS04755

long-chain fatty acid activation
1. acyl-coenzyme A ligase (rxn09449_c0), EC 6.2.1.3
   ATP + CoA + ocdca => PPi + AMP + H+ + strcoa  (cytosol)
   Genes: VEIS_RS16675 and VEIS_RS13400 and VEIS_RS12435 and VEIS_RS08210 and VEIS_RS01765 and VEIS_RS18645 and VEIS_RS08970 and VEIS_RS10980 and VEIS_RS13030 and VEIS_RS18735 and VEIS_RS20710 and VEIS_RS14535 and VEIS_RS13275 and VEIS_RS14300 and VEIS_RS19840 and aliA [VEIS_RS19880] and VEIS_RS04295 and VEIS_RS18570 and VEIS_RS03150 and VEIS_RS22625 and VEIS_RS21205 and VEIS_RS01105
2. acyl-coenzyme A ligase (rxn05736_c0), EC 6.2.1.3
   ATP + CoA + Myristic acid => PPi + AMP + H+ + Myristoyl-CoA  (cytosol)
   Genes: VEIS_RS16675 and VEIS_RS13400 and VEIS_RS12435 and VEIS_RS08210 and VEIS_RS18645 and VEIS_RS01765 and VEIS_RS08970 and VEIS_RS10980 and VEIS_RS13030 and VEIS_RS20710 and VEIS_RS18735 and VEIS_RS14535 and VEIS_RS13275 and VEIS_RS14300 and VEIS_RS19840 and aliA [VEIS_RS19880] and VEIS_RS04295 and VEIS_RS18570 and VEIS_RS03150 and VEIS_RS22625 and VEIS_RS21205 and VEIS_RS01105

L-valine degradation I
1. isobutyryl-CoA dehydrogenase (rxn01924_c0), EC 1.3.8.-
   FADH2 + Methacrylyl-CoA => FAD + H+ + Isobutyryl-CoA  (cytosol)
   Genes: VEIS_RS17155 or (VEIS_RS05570 and VEIS_RS23290)

Valine, leucine, and isoleucine metabolism
1. 3-Hydroxy-2-methylpropanoate:NAD+ oxidoreductase (rxn01480_c0), EC 1.1.1.31
   NAD + 3-Hydroxyisobutyrate <=> NADH + H+ + 3-Oxo-2-methylpropanoate  (cytosol)
   Genes: (mmsB [VEIS_RS17160] and VEIS_RS00905 and VEIS_RS10215) or (VEIS_RS21570 and VEIS_RS12440 and VEIS_RS06275 and VEIS_RS24060 and VEIS_RS01125 and VEIS_RS08750 and VEIS_RS19210)
2. 3-isopropylmalate dehydrogenase (rxn13022_c0)
   NAD + 2-Isopropylmalate => NADH + CO2 + 4MOP  (cytosol)

Carbon fixation pathways in prokaryotes
1. Succinate:(acceptor) oxidoreductase (rxn00288_c0), EC 1.3.99.1
   Fumarate + FADH2 => FAD + Succinate + H+  (cytosol)
   Genes: (sdhC [VEIS_RS21050] and sdhC [VEIS_RS12265]) or sdhD [VEIS_RS21045] or (VEIS_RS12275 and VEIS_RS21035 and sdhA [VEIS_RS21040] and VEIS_RS12260) or VEIS_RS09360

superpathway of cytosolic glycolysis (plants), pyruvate dehydrogenase and TCA cycle
1. 2-Oxoglutarate dehydrogenase complex (rxn08094_c0), EC 1.2.1.M9, 1.2.4.2, 1.8.1.4
   NAD + CoA + 2-Oxoglutarate <=> NADH + CO2 + Succinyl-CoA  (cytosol)
   Genes: VEIS_RS19260 or lpdA [VEIS_RS19250] or odhB [VEIS_RS19255]

Styrene degradation
1. AMID5 (rxn03839_c0), EC 3.5.1.4
   H2O + Acrylamide => NH3 + Acrylate  (cytosol)
   Genes: VEIS_RS03815 and VEIS_RS13835 and VEIS_RS23785

Carbohydrates and related molecules
1. (R,R)-tartrate carboxy-lyase (D-glycerate-forming) (rxn01285_c0), EC 4.1.1.73
   H+ + Tartrate => CO2 + Glycerate  (cytosol)
   Genes: VEIS_RS15505 and VEIS_RS13135

Inositol Metabolism
1. rxn03931 (rxn03931_c0), EC 3.7.1.-
   H2O + DKDI => H+ + DKH  (cytosol)
   Genes: iolD [VEIS_RS00340]

Nucleotide Metabolism
1. adenylate kinase (Inorganic triphosphate) (rxn10052_c0)
   AMP + Triphosphate <=> ADP + PPi  (cytosol)
   Genes: adk [VEIS_RS23735]

superpathway of histidine, purine, and pyrimidine biosynthesis
1. (S)-dihydroorotate:quinone oxidoreductase (rxn08335_c0), EC 1.3.3.1, 1.3.5.2
   S-Dihydroorotate + Ubiquinone-8 => Orotate + Ubiquinol-8  (cytosol)
   Genes: VEIS_RS09460

Transport, Outer Membrane Porin
1. Potassium uptake (rxn05206_c0), EC 1.A.1.-.-
   K+ [extracellular space] <=> K+ [cytosol]
   Genes: VEIS_RS00855

Respiration
1. Ferredoxin:NADP+ oxidoreductase (rxn05937_c0), EC 1.18.1.2
   NADP + H+ + Reducedferredoxin <=> NADPH + Oxidizedferredoxin  (cytosol)
   Genes: VEIS_RS04170

pentose phosphate pathway (oxidative branch) I
1. D-glucose-6-phosphate:NADP+ 1-oxidoreductase (rxn00604_c0), EC 1.1.1.363, 1.1.1.49
   NADP + D-glucose-6-phosphate <=> NADPH + H+ + 6-phospho-D-glucono-1-5-lactone  (cytosol)
   Genes: zwf [VEIS_RS20450]

beta-alanine biosynthesis II
1. Propanoate:CoA ligase (AMP-forming) (rxn00674_c0), EC 6.2.1.1, 6.2.1.17
   ATP + CoA + Propionate <=> PPi + AMP + H+ + Propionyl-CoA  (cytosol)
   Genes: VEIS_RS01310

Fatty acid activation
1. fatty-acid--CoA ligase (octadecenoate) (rxn09448_c0)
   ATP + CoA + octadecenoate => PPi + AMP + Octadecenoyl-CoA  (cytosol)
   Genes: VEIS_RS16675 and VEIS_RS13400 and VEIS_RS12435 and VEIS_RS08210 and VEIS_RS01765 and VEIS_RS18645 and VEIS_RS08970 and VEIS_RS10980 and VEIS_RS13030 and VEIS_RS18735 and VEIS_RS20710 and VEIS_RS14535 and VEIS_RS13275 and VEIS_RS14300 and VEIS_RS19840 and aliA [VEIS_RS19880] and VEIS_RS04295 and VEIS_RS18570 and VEIS_RS03150 and VEIS_RS22625 and VEIS_RS21205 and VEIS_RS01105

Threonine and Lysine Metabolism
1. diaminopimelate dehydrogenase (rxn10484_c0)
   NADPH + NH3 + 2 H+ + tetrahydrodipicolinate => NADP + meso-2,6-Diaminopimelate  (cytosol)

Toluene degradation
1. 4-Hydroxybenzaldehyde:NADP+ oxidoreductase (rxn00958_c0), EC 1.2.1.7
   H2O + NADP + p-Hydroxybenzaldehyde => NADPH + 2 H+ + 4-Hydroxybenzoate  (cytosol)

Lipid A-core biosynthesis (E. coli K-12)
1. heptosyltransferase I (LPS core synthesis) (rxn08710_c0), EC 2.4.-.-
   3 H+ + kdo2-lipid a + ADP-L-glycero-D-manno-heptose => ADP + heptosyl-kdo2-lipidA  (cytosol)
2. heptosyltransferase II (LPS core synthesis) (rxn08711_c0), EC 2.-.-.-
   ADP-L-glycero-D-manno-heptose + heptosyl-kdo2-lipidA => ADP + heptosyl-heptosyl-kdo2-lipidA  (cytosol)

L-lysine biosynthesis I
1. L-Aspartate-4-semialdehyde hydro-lyase (adding pyruvate and cyclizing) (rxn01644_c0), EC 4.2.1.52
   Pyruvate + L-Aspartate4-semialdehyde => 2 H2O + H+ + Dihydrodipicolinate  (cytosol)

Fatty acid synthesis
1. b-ketoacyl synthetase (n-C18:1) (rxn10030_c0)
   15 NADPH + Acetyl-CoA + 22 H+ + 8 Malonyl-CoA => 7 H2O + 15 NADP + 9 CoA + 8 CO2 + octadecenoate  (cytosol)